Path2Models BMID000000140855: Steroid degradation
Organism: Capnocytophaga canimorsus (strain 5)
6 reactions and 2 genes.
The model assigns no subsystems; reactions are grouped by the KEGG pathway of their KEGG reaction, so a group may be only a fragment of its pathway. Arrows are two-way because the pipeline did not curate directions.

1. 4,5:9,10-diseco-3-hydroxy-5,9,17-trioxoandrosta-1(10),2-diene-4-oate hydrolase ( (2Z,4Z)-2-hydroxyhexa-2,4-dienoate-forming), EC 3.7.1.17
   H2O + 3-Hydroxy-5,9,17-trioxo-4,5:9,10-disecoandrosta-1(10),2-dien-4-oate <=> H(+) + 2-Hydroxy-cis-hex-2,4-dienoate + 9,17-dioxo-1,2,3,4,10,19-hexanorandrostan-5-oate  (intracellular)
   Genes: MetaCyc_GH4O_76_MONOMER

2. 3,4-Dihydroxy-9,10-secoandrosta-1,3,5(10)-triene-9,17-dione:oxygen 4,5-oxidoreductase (decyclizing), EC 1.13.11.25
   H(+) + 3-Hydroxy-5,9,17-trioxo-4,5:9,10-disecoandrosta-1(10),2-dien-4-oate <=> 3,4-dihydroxy-9,10-secoandrosta-1,3,5(10)-triene-9,17-dione + dioxygen  (intracellular)

3. 3-hydroxy-9,10-secoandrosta-1,3,5(10)-triene-9,17-dione,FMNH2:oxygen oxidoreductase, EC 1.14.14.12
   H(+) + H2O + 3,4-dihydroxy-9,10-secoandrosta-1,3,5(10)-triene-9,17-dione + flavin mononucleotide <=> FMNH2 + dioxygen + 3-hydroxy-9,10-secoandrosta-1,3,5(10)-triene-9,17-dione  (intracellular)

4. R09885
   3-hydroxy-9,10-secoandrosta-1,3,5(10)-triene-9,17-dione <=> 9alpha-hydroxyandrosta-1,4-diene-3,17-dione  (intracellular)

5. androsta-1,4-diene-3,17-dione,NADH:oxygen oxidoreductase (9alpha-hydroxylating), EC 1.14.13.142
   H2O + 9alpha-hydroxyandrosta-1,4-diene-3,17-dione + NAD(+) <=> H(+) + NADH(2-) + androsta-1,4-diene-3,17-dione + dioxygen  (intracellular)
   Genes: MetaCyc_GH4O_1140_MONOMER

6. androstenedione:acceptor Delta1-oxidoreductase, EC 1.3.99.4
   androstenedione + an oxidized electron acceptor <=> AH2 + androsta-1,4-diene-3,17-dione  (intracellular)

Genes: MetaCyc_GH4O_76_MONOMER, MetaCyc_GH4O_1140_MONOMER